Pathway: Pinene, camphor and geraniol degradation - Microbacterium sp. CGR1
KEGG pathway mim00907
Organism: Microbacterium sp. CGR1 (Prokaryotes > Bacteria > Actinomycetota > Microbacterium)
Derived from the reference map by orthology, which does not show that the pathway is active here.
Class: Metabolism > Metabolism of terpenoids and polyketides

Reactions
7-Methyl-3-oxo-6-octenoyl-CoA => 5-Methylhex-4-enoyl-CoA. 7-Methyl-3-oxo-6-octenoyl-CoA + CoA <=> 5-Methylhex-4-enoyl-CoA + Acetyl-CoA (R08091, EC 2.3.1.16). Catalysed by acetyl-CoA acyltransferase: AKG07_04340, AKG07_10620.
(2E)-5-Methylhexa-2,4-dienoyl-CoA => 3-Hydroxy-5-methylhex-4-enoyl-CoA. (2E)-5-Methylhexa-2,4-dienoyl-CoA + H2O <=> 3-Hydroxy-5-methylhex-4-enoyl-CoA (R08093, EC 4.2.1.17). Catalysed by enoyl-CoA hydratase: AKG07_10590.
5-Methyl-3-oxo-4-hexenoyl-CoA => 3-Methylcrotonyl-CoA. 5-Methyl-3-oxo-4-hexenoyl-CoA + CoA <=> 3-Methylcrotonyl-CoA + Acetyl-CoA (R08095, EC 2.3.1.16). Catalysed by acetyl-CoA acyltransferase: AKG07_04340, AKG07_10620.
cis-2-Methyl-5-isopropylhexa-2,5-dienoyl-CoA => 3-Hydroxy-2,6-dimethyl-5-methylene-heptanoyl-CoA. cis-2-Methyl-5-isopropylhexa-2,5-dienoyl-CoA + H2O <=> 3-Hydroxy-2,6-dimethyl-5-methylene-heptanoyl-CoA (R06411, EC 4.2.1.17). Catalysed by enoyl-CoA hydratase: AKG07_10590.
trans-2-Methyl-5-isopropylhexa-2,5-dienoyl-CoA => 3-Hydroxy-2,6-dimethyl-5-methylene-heptanoyl-CoA. trans-2-Methyl-5-isopropylhexa-2,5-dienoyl-CoA + H2O <=> 3-Hydroxy-2,6-dimethyl-5-methylene-heptanoyl-CoA (R06412, EC 4.2.1.17). Catalysed by enoyl-CoA hydratase: AKG07_10590.
Links (R)-(+)-Citronellal and Citronellate. (R)-(+)-Citronellal + NAD+ + H2O <=> Citronellate + NADH + H+ (R08087, EC 1.2.1.-). Catalysed by citronellol/citronellal dehydrogenase: AKG07_11010.
Links (S)-(-)-Citronellal and Citronellate. (S)-(-)-Citronellal + NAD+ + H2O <=> Citronellate + NADH + H+ (R08096, EC 1.2.1.-). Catalysed by citronellol/citronellal dehydrogenase: AKG07_11010.
Links beta-Citronellol and (R)-(+)-Citronellal. beta-Citronellol + NAD+ <=> (R)-(+)-Citronellal + NADH + H+ (R10125, EC 1.1.1.-). Catalysed by citronellol/citronellal dehydrogenase: AKG07_11010.
Links (-)-Citronellol and (S)-(-)-Citronellal. (-)-Citronellol + NAD+ <=> (S)-(-)-Citronellal + NADH + H+ (R10126, EC 1.1.1.-). Catalysed by citronellol/citronellal dehydrogenase: AKG07_11010.
